A KEGG organism pathway
Organism: Methanobrevibacter sp. AbM4 (Prokaryotes > Archaea > Methanobacteriota > Methanobrevibacter) (part 1 of 4)
The steps and any description are KEGG's general ones. This genome's genes are matched to them by orthology.

Reaction sequence 1:
1. 2-Oxoglutarate + Acetyl-CoA <=> (R)-2-Hydroxybutane-1,2,4-tricarboxylate. Acetyl-CoA + H2O + 2-Oxoglutarate <=> (R)-2-Hydroxybutane-1,2,4-tricarboxylate + CoA (R00271, EC 2.3.3.14). Catalysed by methanogen homocitrate synthase: aksA (Abm4_0181).
2. (R)-2-Hydroxybutane-1,2,4-tricarboxylate <=> (Z)-But-1-ene-1,2,4-tricarboxylate. (R)-2-Hydroxybutane-1,2,4-tricarboxylate <=> (Z)-But-1-ene-1,2,4-tricarboxylate + H2O (R03444, EC 4.2.1.114). Catalysed by methanogen homoaconitase large subunit: aksD (Abm4_0180); methanogen homoaconitase small subunit: aksE (Abm4_0514).
3. (Z)-But-1-ene-1,2,4-tricarboxylate <=> Homoisocitrate. Homoisocitrate <=> (Z)-But-1-ene-1,2,4-tricarboxylate + H2O (R04371, EC 4.2.1.114). Catalysed by methanogen homoaconitase large subunit: aksD; methanogen homoaconitase small subunit: aksE.
  Alternative to steps 2-3: (R)-2-Hydroxybutane-1,2,4-tricarboxylate <=> Homoisocitrate (R09720, EC 4.2.1.114). Catalysed by methanogen homoaconitase large subunit: aksD; methanogen homoaconitase small subunit: aksE.
4. Homoisocitrate <=> 2-Oxoadipate. Homoisocitrate + NAD+ <=> 2-Oxoadipate + CO2 + NADH + H+ (R01934, EC 1.1.1.87). Catalysed by methanogen homoisocitrate dehydrogenase: aksF (Abm4_0999).
5. 2-Oxoadipate + Acetyl-CoA <=> (R)-(Homo)2-citrate. 2-Oxoadipate + Acetyl-CoA + H2O <=> (R)-(Homo)2-citrate + CoA (R08331, EC 2.3.3.-). Catalysed by methanogen homocitrate synthase: aksA.
6. (R)-(Homo)2-citrate <=> cis-(Homo)2-aconitate. (R)-(Homo)2-citrate <=> cis-(Homo)2-aconitate + H2O (R10392, EC 4.2.1.114). Catalysed by methanogen homoaconitase large subunit: aksD; methanogen homoaconitase small subunit: aksE.
7. cis-(Homo)2-aconitate <=> (-)-threo-Iso(homo)2-citrate. cis-(Homo)2-aconitate + H2O <=> (-)-threo-Iso(homo)2-citrate (R10393, EC 4.2.1.114). Catalysed by methanogen homoaconitase large subunit: aksD; methanogen homoaconitase small subunit: aksE.
  Alternative to steps 6-7: (R)-(Homo)2-citrate <=> (-)-threo-Iso(homo)2-citrate (R10391, EC 4.2.1.114). Catalysed by methanogen homoaconitase large subunit: aksD; methanogen homoaconitase small subunit: aksE.
8. (-)-threo-Iso(homo)2-citrate <=> 2-Oxopimelate. (-)-threo-Iso(homo)2-citrate + NAD+ <=> 2-Oxopimelate + CO2 + NADH + H+ (R08214, EC 1.1.1.-). Catalysed by methanogen homoisocitrate dehydrogenase: aksF.
9. 2-Oxopimelate + Acetyl-CoA <=> (R)-(Homo)3-citrate. 2-Oxopimelate + Acetyl-CoA + H2O <=> (R)-(Homo)3-citrate + CoA (R08332, EC 2.3.3.-). Catalysed by methanogen homocitrate synthase: aksA.
10. (R)-(Homo)3-citrate <=> cis-(Homo)3-aconitate. (R)-(Homo)3-citrate <=> cis-(Homo)3-aconitate + H2O (R10395, EC 4.2.1.114). Catalysed by methanogen homoaconitase large subunit: aksD; methanogen homoaconitase small subunit: aksE.
11. cis-(Homo)3-aconitate <=> (-)-threo-Iso(homo)3-citrate. cis-(Homo)3-aconitate + H2O <=> (-)-threo-Iso(homo)3-citrate (R10396, EC 4.2.1.114). Catalysed by methanogen homoaconitase large subunit: aksD; methanogen homoaconitase small subunit: aksE.
  Alternative to steps 10-11: (R)-(Homo)3-citrate <=> (-)-threo-Iso(homo)3-citrate (R10394, EC 4.2.1.114). Catalysed by methanogen homoaconitase large subunit: aksD; methanogen homoaconitase small subunit: aksE.
12. (-)-threo-Iso(homo)3-citrate <=> 2-Oxosuberate. (-)-threo-Iso(homo)3-citrate + NAD+ <=> 2-Oxosuberate + CO2 + NADH + H+ (R08215, EC 1.1.1.-). Catalysed by methanogen homoisocitrate dehydrogenase: aksF.

Reaction sequence 2:
1. Uroporphyrinogen III <=> Precorrin 2. 2 S-Adenosyl-L-methionine + Uroporphyrinogen III <=> 2 S-Adenosyl-L-homocysteine + Precorrin 2 (R03194, EC 2.1.1.107). Catalysed by uroporphyrin-III C-methyltransferase: cobA (Abm4_1127).
2. Precorrin 2 <=> Sirohydrochlorin. Precorrin 2 + NAD+ <=> Sirohydrochlorin + NADH + H+ (R03947, EC 1.3.1.76). Catalysed by precorrin-2 dehydrogenase: cysG (Abm4_1482).
3. Sirohydrochlorin <=> Cobalt-sirohydrochlorin. Sirohydrochlorin + Cobalt ion <=> Cobalt-sirohydrochlorin + 2 H+ (R05807, EC 4.99.1.3). Catalysed by sirohydrochlorin cobalto/nickelchelatase: cbiX1 (Abm4_0618).
4. Cobalt-sirohydrochlorin <=> Cobalt-factor III. Cobalt-sirohydrochlorin + S-Adenosyl-L-methionine <=> Cobalt-factor III + S-Adenosyl-L-homocysteine (R05808, EC 2.1.1.151). Catalysed by precorrin-2/cobalt-factor-2 C20-methyltransferase: cbiL (Abm4_1677).
5. Cobalt-factor III <=> Cobalt-precorrin 4. S-Adenosyl-L-methionine + Cobalt-factor III + Reduced acceptor <=> S-Adenosyl-L-homocysteine + Cobalt-precorrin 4 + Acceptor (R11580, EC 2.1.1.272). Catalysed by precorrin-3B C17-methyltransferase / cobalt-factor III methyltransferase: cbiH (Abm4_1732).
6. Cobalt-precorrin 4 <=> Cobalt-precorrin 5A. Cobalt-precorrin 4 + S-Adenosyl-L-methionine <=> Cobalt-precorrin 5A + S-Adenosyl-L-homocysteine (R05810, EC 2.1.1.271). Catalysed by precorrin-4/cobalt-precorrin-4 C11-methyltransferase: cbiF (Abm4_0615).
7. Cobalt-precorrin 5A <=> Cobalt-precorrin 5B. Cobalt-precorrin 5A + H2O <=> Cobalt-precorrin 5B + Acetaldehyde (R07772, EC 3.7.1.12). Catalysed by cobalt-precorrin 5A hydrolase: cbiG (Abm4_1737).
8. Cobalt-precorrin 5B <=> Cobalt-precorrin 6. Cobalt-precorrin 5B + S-Adenosyl-L-methionine <=> Cobalt-precorrin 6 + S-Adenosyl-L-homocysteine (R07773, EC 2.1.1.195). Catalysed by cobalt-precorrin-5B (C1)-methyltransferase: cbiD (Abm4_0540).
9. Cobalt-precorrin 6 <=> Cobalt-dihydro-precorrin 6. Cobalt-precorrin 6 + NADH + H+ <=> Cobalt-dihydro-precorrin 6 + NAD+ (R05812, EC 1.3.1.106). Catalysed by precorrin-6A/cobalt-precorrin-6A reductase: cbiJ (Abm4_0362).
10. Cobalt-dihydro-precorrin 6 <=> Cobalt-precorrin 7. Cobalt-dihydro-precorrin 6 + S-Adenosyl-L-methionine <=> Cobalt-precorrin 7 + S-Adenosyl-L-homocysteine + CO2 (R07774, EC 2.1.1.196). Catalysed by cobalt-precorrin-6B (C15)-methyltransferase: cbiT (Abm4_0765).
11. Cobalt-precorrin 7 <=> Cobalt-precorrin 8. Cobalt-precorrin 7 + S-Adenosyl-L-methionine <=> Cobalt-precorrin 8 + S-Adenosyl-L-homocysteine (R07775, EC 2.1.1.289). Catalysed by cobalt-precorrin-7 (C5)-methyltransferase: cbiE (Abm4_0117).
12. Cobalt-precorrin 8 <=> Cobyrinate (R05814, EC 5.4.99.60). Catalysed by precorrin-8X/cobalt-precorrin-8 methylmutase: cbiC (Abm4_0685).
13. Cobyrinate <=> Cob(II)yrinate a,c diamide. Cobyrinate + 2 L-Glutamine + 2 ATP + 2 H2O <=> Cob(II)yrinate a,c diamide + 2 L-Glutamate + 2 ADP + 2 Orthophosphate (R05815, EC 6.3.5.11). Catalysed by cobyrinic acid a,c-diamide synthase: cbiA (Abm4_0036).

Reaction sequence 3:
1. CO2 <=> Formylmethanofuran. Formylmethanofuran + 2 Oxidized ferredoxin + H2O <=> Methanofuran + 2 Reduced ferredoxin + CO2 + 2 H+ (R03015, EC 1.2.7.12). Catalysed by formylmethanofuran dehydrogenase subunit A: fwdA (Abm4_0142); formylmethanofuran dehydrogenase subunit B: fwdB (Abm4_0141); formylmethanofuran dehydrogenase subunit C: fwdC (Abm4_0143); formylmethanofuran dehydrogenase subunit D: fwdD (Abm4_0140); 4Fe-4S ferredoxin: fwdH (Abm4_0137); 4Fe-4S ferredoxin: fwdF (Abm4_0138), Abm4_1291; 4Fe-4S ferredoxin: fwdG (Abm4_0139).
2. Formylmethanofuran <=> 5-Formyl-5,6,7,8-tetrahydromethanopterin. Formylmethanofuran + 5,6,7,8-Tetrahydromethanopterin <=> Methanofuran + 5-Formyl-5,6,7,8-tetrahydromethanopterin (R03390, EC 2.3.1.101). Catalysed by formylmethanofuran--tetrahydromethanopterin N-formyltransferase: ftr1 (Abm4_0936), ftr2 (Abm4_1598).
3. 5-Formyl-5,6,7,8-tetrahydromethanopterin <=> 5,10-Methenyltetrahydromethanopterin. 5,10-Methenyltetrahydromethanopterin + H2O <=> 5-Formyl-5,6,7,8-tetrahydromethanopterin + H+ (R03464, EC 3.5.4.27). Catalysed by methenyltetrahydromethanopterin cyclohydrolase: mch (Abm4_1203).
4. 5,10-Methenyltetrahydromethanopterin <=> 5,10-Methylenetetrahydromethanopterin. 5,10-Methylenetetrahydromethanopterin + Coenzyme F420 + H+ <=> 5,10-Methenyltetrahydromethanopterin + Reduced coenzyme F420 (R04456, EC 1.5.98.1). Catalysed by methylenetetrahydromethanopterin dehydrogenase: mtd (Abm4_0039). Alternatively: 5,10-Methenyltetrahydromethanopterin + Hydrogen <=> 5,10-Methylenetetrahydromethanopterin + H+ (R04455, EC 1.12.98.2). Catalysed by 5,10-methenyltetrahydromethanopterin hydrogenase: hmd (Abm4_0007).
5. 5,10-Methylenetetrahydromethanopterin <=> 5-Methyl-5,6,7,8-tetrahydromethanopterin. 5,10-Methylenetetrahydromethanopterin + Reduced coenzyme F420 <=> 5-Methyl-5,6,7,8-tetrahydromethanopterin + Coenzyme F420 (R04464, EC 1.5.98.2). Catalysed by 5,10-methylenetetrahydromethanopterin reductase: mer (Abm4_1417).
6. 5-Methyl-5,6,7,8-tetrahydromethanopterin + Coenzyme M => 2-(Methylthio)ethanesulfonate. 5-Methyl-5,6,7,8-tetrahydromethanopterin + Coenzyme M + 2 Sodium cation(side 1) <=> 5,6,7,8-Tetrahydromethanopterin + 2-(Methylthio)ethanesulfonate + 2 Sodium cation(side 2) (R04347, EC 7.2.1.4). Catalysed by tetrahydromethanopterin S-methyltransferase subunit A: mtrA (Abm4_1521); tetrahydromethanopterin S-methyltransferase subunit B: mtrB (Abm4_1522); tetrahydromethanopterin S-methyltransferase subunit C: mtrC (Abm4_1523); tetrahydromethanopterin S-methyltransferase subunit D: mtrD (Abm4_1524); tetrahydromethanopterin S-methyltransferase subunit E: mtrE (Abm4_1525); tetrahydromethanopterin S-methyltransferase subunit F: mtrF (Abm4_1520); tetrahydromethanopterin S-methyltransferase subunit G: mtrG (Abm4_1519); tetrahydromethanopterin S-methyltransferase subunit H: mtrH (Abm4_1518).
7. 2-(Methylthio)ethanesulfonate + Coenzyme B <=> Methane + Coenzyme M 7-mercaptoheptanoylthreonine-phosphate heterodisulfide. Coenzyme B + 2-(Methylthio)ethanesulfonate <=> Coenzyme M 7-mercaptoheptanoylthreonine-phosphate heterodisulfide + Methane (R04541, EC 2.8.4.1). Catalysed by methyl-coenzyme M reductase alpha subunit: mcrA (Abm4_1526); methyl-coenzyme M reductase beta subunit: mcrB (Abm4_1530); methyl-coenzyme M reductase gamma subunit: mcrG (Abm4_1527).
8. Coenzyme M 7-mercaptoheptanoylthreonine-phosphate heterodisulfide <=> Coenzyme B + Coenzyme M. Coenzyme B + Coenzyme M + 2 Oxidized ferredoxin <=> Coenzyme M 7-mercaptoheptanoylthreonine-phosphate heterodisulfide + 2 Reduced ferredoxin + 2 H+ (R11931, EC 1.8.7.3). Catalysed by heterodisulfide reductase subunit A2: hdrA2 (Abm4_1691); heterodisulfide reductase subunit B2: hdrB2 (Abm4_1308); heterodisulfide reductase subunit C2: hdrC2 (Abm4_1309); heterodisulfide reductase subunit A1: hdrA1 (Abm4_0695); heterodisulfide reductase subunit B1: hdrB1 (Abm4_0694); heterodisulfide reductase subunit C1: hdrC1 (Abm4_0693). Alternatively: Coenzyme B + Coenzyme M + 2 Coenzyme F420 + 2 Reduced ferredoxin + 2 H+ <=> Coenzyme M 7-mercaptoheptanoylthreonine-phosphate heterodisulfide + 2 Reduced coenzyme F420 + 2 Oxidized ferredoxin (R11928, EC 1.8.98.4). Catalysed by heterodisulfide reductase subunit A2: hdrA2; heterodisulfide reductase subunit B2: hdrB2; heterodisulfide reductase subunit C2: hdrC2. Alternatively: Coenzyme B + Coenzyme M + 2 Reduced ferredoxin + 2 H+ <=> Coenzyme M 7-mercaptoheptanoylthreonine-phosphate heterodisulfide + 2 Oxidized ferredoxin + 2 Hydrogen (R11943, EC 1.8.98.5). Catalysed by heterodisulfide reductase subunit A2: hdrA2; heterodisulfide reductase subunit B2: hdrB2; heterodisulfide reductase subunit C2: hdrC2; F420-non-reducing hydrogenase large subunit: mvhA (Abm4_1510); F420-non-reducing hydrogenase iron-sulfur subunit: mvhD2 (Abm4_0853), mvhD (Abm4_1512); F420-non-reducing hydrogenase small subunit: mvhG (Abm4_1511). Alternatively: Coenzyme B + Coenzyme M + 2 Reduced ferredoxin + 2 CO2 + 2 H+ <=> Coenzyme M 7-mercaptoheptanoylthreonine-phosphate heterodisulfide + 2 Oxidized ferredoxin + 2 Formate (R11944, EC 1.8.98.6). Catalysed by formate dehydrogenase (coenzyme F420) beta subunit: fdhB (Abm4_0132), fdhB2 (Abm4_0854); heterodisulfide reductase subunit A2: hdrA2; heterodisulfide reductase subunit B2: hdrB2; heterodisulfide reductase subunit C2: hdrC2; F420-non-reducing hydrogenase iron-sulfur subunit: mvhD2, mvhD; formate dehydrogenase (coenzyme F420) alpha subunit: fdhA (Abm4_0131), fdhA2 (Abm4_0855).

Reaction sequence 4:
1. Pyruvate <=> (S)-2-Acetolactate. (S)-2-Acetolactate + CO2 <=> 2 Pyruvate (R00226, EC 2.2.1.6). Catalysed by acetolactate synthase I/II/III large subunit: ilvB1 (Abm4_0059), ilvB2 (Abm4_0207); acetolactate synthase I/III small subunit: ilvN (Abm4_0060).
2. (S)-2-Acetolactate <=> 3-Hydroxy-3-methyl-2-oxobutanoic acid (R05071, EC 1.1.1.86). Catalysed by ketol-acid reductoisomerase: ilvC (Abm4_0062).
3. 3-Hydroxy-3-methyl-2-oxobutanoic acid => (R)-2,3-Dihydroxy-3-methylbutanoate. (R)-2,3-Dihydroxy-3-methylbutanoate + NADP+ <=> 3-Hydroxy-3-methyl-2-oxobutanoic acid + NADPH + H+ (R04440, EC 1.1.1.86). Catalysed by ketol-acid reductoisomerase: ilvC.
  Alternative to steps 2-3: (S)-2-Acetolactate => (R)-2,3-Dihydroxy-3-methylbutanoate. (R)-2,3-Dihydroxy-3-methylbutanoate + NADP+ <=> (S)-2-Acetolactate + NADPH + H+ (R04439, EC 1.1.1.86). Catalysed by ketol-acid reductoisomerase: ilvC.
4. (R)-2,3-Dihydroxy-3-methylbutanoate <=> 3-Methyl-2-oxobutanoic acid. (R)-2,3-Dihydroxy-3-methylbutanoate <=> 3-Methyl-2-oxobutanoic acid + H2O (R04441, EC 4.2.1.9). Catalysed by dihydroxy-acid dehydratase: ilvD (Abm4_0050).
5. 3-Methyl-2-oxobutanoic acid <=> L-Valine. L-Valine + 2-Oxoglutarate <=> 3-Methyl-2-oxobutanoic acid + L-Glutamate (R01214, EC 2.6.1.42). Catalysed by branched-chain amino acid aminotransferase: ilvE (Abm4_0070).
6. New starting compound: 2-Oxobutanoate <=> (S)-2-Aceto-2-hydroxybutanoate. Pyruvate + 2-Oxobutanoate <=> (S)-2-Aceto-2-hydroxybutanoate + CO2 (R08648, EC 2.2.1.6). Catalysed by acetolactate synthase I/II/III large subunit: ilvB1, ilvB2; acetolactate synthase I/III small subunit: ilvN.
7. (S)-2-Aceto-2-hydroxybutanoate <=> (R)-3-Hydroxy-3-methyl-2-oxopentanoate (R05069, EC 1.1.1.86). Catalysed by ketol-acid reductoisomerase: ilvC.
8. (R)-3-Hydroxy-3-methyl-2-oxopentanoate => (R)-2,3-Dihydroxy-3-methylpentanoate. (R)-2,3-Dihydroxy-3-methylpentanoate + NADP+ <=> (R)-3-Hydroxy-3-methyl-2-oxopentanoate + NADPH + H+ (R05068, EC 1.1.1.86). Catalysed by ketol-acid reductoisomerase: ilvC.
9. (R)-2,3-Dihydroxy-3-methylpentanoate <=> (S)-3-Methyl-2-oxopentanoic acid. (R)-2,3-Dihydroxy-3-methylpentanoate <=> (S)-3-Methyl-2-oxopentanoic acid + H2O (R05070, EC 4.2.1.9). Catalysed by dihydroxy-acid dehydratase: ilvD.
10. (S)-3-Methyl-2-oxopentanoic acid <=> L-Isoleucine. L-Isoleucine + 2-Oxoglutarate <=> (S)-3-Methyl-2-oxopentanoic acid + L-Glutamate (R02199, EC 2.6.1.42). Catalysed by branched-chain amino acid aminotransferase: ilvE.

Reaction sequence 5:
1. L-Aspartate <=> 4-Phospho-L-aspartate. ATP + L-Aspartate <=> ADP + 4-Phospho-L-aspartate (R00480, EC 2.7.2.4). Catalysed by aspartate kinase: ask (Abm4_0547).
2. 4-Phospho-L-aspartate <=> L-Aspartate 4-semialdehyde. L-Aspartate 4-semialdehyde + Orthophosphate + NADP+ <=> 4-Phospho-L-aspartate + NADPH + H+ (R02291, EC 1.2.1.11). Catalysed by aspartate-semialdehyde dehydrogenase: asd (Abm4_0550).
3. L-Aspartate 4-semialdehyde <=> (2S,4S)-4-Hydroxy-2,3,4,5-tetrahydrodipicolinate. L-Aspartate 4-semialdehyde + Pyruvate <=> (2S,4S)-4-Hydroxy-2,3,4,5-tetrahydrodipicolinate + H2O (R10147, EC 4.3.3.7). Catalysed by 4-hydroxy-tetrahydrodipicolinate synthase: dapA (Abm4_0548).
4. (2S,4S)-4-Hydroxy-2,3,4,5-tetrahydrodipicolinate <=> 2,3,4,5-Tetrahydrodipicolinate. 2,3,4,5-Tetrahydrodipicolinate + NAD+ + H2O <=> (2S,4S)-4-Hydroxy-2,3,4,5-tetrahydrodipicolinate + NADH + H+ (R04198, EC 1.17.1.8). Catalysed by 4-hydroxy-tetrahydrodipicolinate reductase: dapB (Abm4_0549). Alternatively: 2,3,4,5-Tetrahydrodipicolinate + NADP+ + H2O <=> (2S,4S)-4-Hydroxy-2,3,4,5-tetrahydrodipicolinate + NADPH + H+ (R04199, EC 1.17.1.8). Catalysed by 4-hydroxy-tetrahydrodipicolinate reductase: dapB.
5. 2,3,4,5-Tetrahydrodipicolinate <=> LL-2,6-Diaminoheptanedioate. LL-2,6-Diaminoheptanedioate + 2-Oxoglutarate <=> 2,3,4,5-Tetrahydrodipicolinate + L-Glutamate + H2O (R07613, EC 2.6.1.83). Catalysed by LL-diaminopimelate aminotransferase: dapL (Abm4_1220).
6. LL-2,6-Diaminoheptanedioate <=> meso-2,6-Diaminoheptanedioate (R02735, EC 5.1.1.7). Catalysed by diaminopimelate epimerase: dapF (Abm4_1666).
7. meso-2,6-Diaminoheptanedioate <=> L-Lysine. meso-2,6-Diaminoheptanedioate <=> L-Lysine + CO2 (R00451, EC 4.1.1.20). Catalysed by diaminopimelate decarboxylase: lysA (Abm4_1667).

Reaction sequence 6 (genes listed for only part of it):
1. Acetyl-CoA <=> Acetoacetyl-CoA. 2 Acetyl-CoA <=> CoA + Acetoacetyl-CoA (R00238, EC 2.3.1.9). Catalysed by acetyl-CoA C-acetyltransferase: Abm4_0564.
2. Acetoacetyl-CoA + Acetyl-CoA <=> (S)-3-Hydroxy-3-methylglutaryl-CoA. (S)-3-Hydroxy-3-methylglutaryl-CoA + CoA <=> Acetyl-CoA + H2O + Acetoacetyl-CoA (R01978, EC 2.3.3.10). Catalysed by hydroxymethylglutaryl-CoA synthase: Abm4_0563.
3. (S)-3-Hydroxy-3-methylglutaryl-CoA <=> (R)-Mevalonate. (R)-Mevalonate + CoA + 2 NADP+ <=> (S)-3-Hydroxy-3-methylglutaryl-CoA + 2 NADPH + 2 H+ (R02082, EC 1.1.1.34). Catalysed by hydroxymethylglutaryl-CoA reductase (NADPH): hmgA (Abm4_0894).
4. (R)-Mevalonate <=> (R)-5-Phosphomevalonate. ATP + (R)-Mevalonate <=> ADP + (R)-5-Phosphomevalonate (R02245, EC 2.7.1.36). Catalysed by mevalonate kinase: mvk (Abm4_1230).
5. (R)-5-Phosphomevalonate <=> trans-Anhydromevalonate 5-phosphate. (R)-5-Phosphomevalonate <=> trans-Anhydromevalonate 5-phosphate + H2O (R12894, EC 4.2.1.182). Catalysed by phosphomecalonate degydratase small subunit: Abm4_0127; phosphomecalonate degydratase large subunit: Abm4_0086.
6. trans-Anhydromevalonate 5-phosphate <=> Isopentenyl phosphate. trans-Anhydromevalonate 5-phosphate <=> Isopentenyl phosphate + CO2 (R12895, EC 4.1.1.126). Catalysed by flavin prenyltransferase: ubiX (Abm4_0766); anhydromevalonate phosphate decarboxylase: Abm4_1723.
7. From the product of step 3: (R)-Mevalonate <=> (R)-Mevalonate 3-phosphate. Reaction R10779. No gene is listed for this step.
8. (R)-Mevalonate 3-phosphate <=> (R)-Mevalonate 3,5-bisphosphate. Reaction R10780. No gene is listed for this step.
9. (R)-Mevalonate 3,5-bisphosphate <=> Isopentenyl phosphate. Reaction R10781. No gene is listed for this step.
10. Isopentenyl phosphate <=> Isopentenyl diphosphate. ATP + Isopentenyl phosphate <=> ADP + Isopentenyl diphosphate (R10093, EC 2.7.4.26). Catalysed by isopentenyl phosphate kinase: Abm4_1229.
11. Isopentenyl diphosphate <=> Dimethylallyl diphosphate (R01123, EC 5.3.3.2). Catalysed by isopentenyl-diphosphate Delta-isomerase: fni (Abm4_1228).

Reaction sequence 7:
1. Chorismate <=> Anthranilate. Chorismate + Ammonia <=> Anthranilate + Pyruvate + H2O (R00985, EC 4.1.3.27). Catalysed by anthranilate synthase component I: trpE (Abm4_1411); anthranilate synthase component II: trpG (Abm4_1410). Alternatively: Chorismate + L-Glutamine <=> Anthranilate + Pyruvate + L-Glutamate (R00986, EC 4.1.3.27). Catalysed by anthranilate synthase component I: trpE; anthranilate synthase component II: trpG.
2. Anthranilate <=> N-(5-Phospho-D-ribosyl)anthranilate. N-(5-Phospho-D-ribosyl)anthranilate + Diphosphate <=> Anthranilate + 5-Phospho-alpha-D-ribose 1-diphosphate (R01073, EC 2.4.2.18). Catalysed by anthranilate phosphoribosyltransferase: trpD (Abm4_1405).
3. N-(5-Phospho-D-ribosyl)anthranilate <=> 1-(2-Carboxyphenylamino)-1-deoxy-D-ribulose 5-phosphate (R03509, EC 5.3.1.24). Catalysed by phosphoribosylanthranilate isomerase: trpF (Abm4_1408).
4. 1-(2-Carboxyphenylamino)-1-deoxy-D-ribulose 5-phosphate <=> Indoleglycerol phosphate. 1-(2-Carboxyphenylamino)-1-deoxy-D-ribulose 5-phosphate <=> Indoleglycerol phosphate + CO2 + H2O (R03508, EC 4.1.1.48). Catalysed by indole-3-glycerol phosphate synthase: trpC (Abm4_1409).
5. Indoleglycerol phosphate <=> L-Tryptophan. L-Serine + Indoleglycerol phosphate <=> L-Tryptophan + D-Glyceraldehyde 3-phosphate + H2O (R02722, EC 4.2.1.20). Catalysed by tryptophan synthase alpha chain: trpA (Abm4_1406); tryptophan synthase beta chain: trpB (Abm4_1407).

Reaction sequence 8:
1. L-Glutamine <=> Carbamoyl phosphate. 2 ATP + L-Glutamine + HCO3- + H2O <=> 2 ADP + Orthophosphate + L-Glutamate + Carbamoyl phosphate (R00575, EC 6.3.5.5). Catalysed by carbamoyl-phosphate synthase large subunit: carB (Abm4_0381); carbamoyl-phosphate synthase small subunit: carA (Abm4_0380).
2. Carbamoyl phosphate <=> N-Carbamoyl-L-aspartate. Carbamoyl phosphate + L-Aspartate <=> Orthophosphate + N-Carbamoyl-L-aspartate (R01397, EC 2.1.3.2). Catalysed by aspartate carbamoyltransferase catalytic subunit: pyrB (Abm4_0002); aspartate carbamoyltransferase regulatory subunit: pyrI (Abm4_0494).
3. N-Carbamoyl-L-aspartate <=> (S)-Dihydroorotate. (S)-Dihydroorotate + H2O <=> N-Carbamoyl-L-aspartate (R01993, EC 3.5.2.3). Catalysed by dihydroorotase: pyrC (Abm4_1508).
4. (S)-Dihydroorotate <=> Orotate. (S)-Dihydroorotate + NAD+ <=> Orotate + H+ + NADH (R01869, EC 1.3.1.14). Catalysed by dihydroorotate dehydrogenase electron transfer subunit: pyrK (Abm4_1558); dihydroorotate dehydrogenase (NAD+) catalytic subunit: pyrD (Abm4_1559).
5. Orotate + 5-Phospho-alpha-D-ribose 1-diphosphate <=> Orotidine 5'-phosphate. Orotidine 5'-phosphate + Diphosphate <=> Orotate + 5-Phospho-alpha-D-ribose 1-diphosphate (R01870, EC 2.4.2.10). Catalysed by orotate phosphoribosyltransferase: pyrE (Abm4_1328).
6. Orotidine 5'-phosphate <=> UMP. Orotidine 5'-phosphate <=> UMP + CO2 (R00965, EC 4.1.1.23). Catalysed by orotidine-5'-phosphate decarboxylase: pyrF (Abm4_0749).

Reaction sequence 9:
1. 5-Amino-6-(1-D-ribitylamino)uracil <=> 5-Amino-5-(4-hydroxybenzyl)-6-(D-ribitylimino)-5,6-dihydrouracil. 5-Amino-6-(1-D-ribitylamino)uracil + L-Tyrosine + S-Adenosyl-L-methionine <=> 5-Amino-5-(4-hydroxybenzyl)-6-(D-ribitylimino)-5,6-dihydrouracil + Iminoglycine + L-Methionine + 5'-Deoxyadenosine (R12161, EC 2.5.1.147). Catalysed by 5-amino-6-(D-ribitylamino)uracil---L-tyrosine 4-hydroxyphenyl transferase: cofH (Abm4_0772).
2. 5-Amino-5-(4-hydroxybenzyl)-6-(D-ribitylimino)-5,6-dihydrouracil <=> 7,8-Didemethyl-8-hydroxy-5-deazariboflavin. 5-Amino-5-(4-hydroxybenzyl)-6-(D-ribitylimino)-5,6-dihydrouracil + S-Adenosyl-L-methionine <=> 7,8-Didemethyl-8-hydroxy-5-deazariboflavin + Ammonia + L-Methionine + 5'-Deoxyadenosine (R12162, EC 4.3.1.32). Catalysed by 7,8-didemethyl-8-hydroxy-5-deazariboflavin synthase: cofG (Abm4_1547).
3. New starting compound: (2S)-2-Phospholactate <=> (2S)-Lactyl-2-diphospho-5'-guanosine. (2S)-2-Phospholactate + GTP <=> (2S)-Lactyl-2-diphospho-5'-guanosine + Diphosphate (R09397, EC 2.7.7.68). Catalysed by 2-phospho-L-lactate/phosphoenolpyruvate guanylyltransferase: cofC (Abm4_1210).
4. (2S)-Lactyl-2-diphospho-5'-guanosine + 7,8-Didemethyl-8-hydroxy-5-deazariboflavin <=> Coenzyme F420-0. 7,8-Didemethyl-8-hydroxy-5-deazariboflavin + (2S)-Lactyl-2-diphospho-5'-guanosine <=> Coenzyme F420-0 + GMP (R09398, EC 2.7.8.28). Catalysed by LPPG:FO 2-phospho-L-lactate transferase: cofD (Abm4_1487).
5. Coenzyme F420-0 <=> Coenzyme F420-1. Coenzyme F420-0 + GTP + L-Glutamate <=> Coenzyme F420-1 + GDP + Orthophosphate (R09399, EC 6.3.2.31). Catalysed by coenzyme F420-0:L-glutamate ligase / coenzyme F420-1:gamma-L-glutamate ligase: cofE2 (Abm4_1490).
6. Coenzyme F420-1 <=> Coenzyme F420. Coenzyme F420-1 + GTP + L-Glutamate <=> Coenzyme F420 + GDP + Orthophosphate (R09400, EC 6.3.2.34). Catalysed by coenzyme F420-0:L-glutamate ligase / coenzyme F420-1:gamma-L-glutamate ligase: cofE2.

Reaction sequence 10:
1. Phosphoenolpyruvate <=> (2R)-O-Phospho-3-sulfolactate. (2R)-O-Phospho-3-sulfolactate <=> Sulfite + Phosphoenolpyruvate (R07476, EC 4.4.1.19). Catalysed by phosphosulfolactate synthase: comA (Abm4_0691).
2. (2R)-O-Phospho-3-sulfolactate <=> (2R)-3-Sulfolactate. (2R)-O-Phospho-3-sulfolactate + H2O <=> (2R)-3-Sulfolactate + Orthophosphate (R05789, EC 3.1.3.71). Catalysed by 2-phosphosulfolactate phosphatase: comB (Abm4_1535).
3. (2R)-3-Sulfolactate <=> 3-Sulfopyruvate. (2R)-3-Sulfolactate + NAD+ <=> 3-Sulfopyruvate + NADH + H+ (R07136, EC 1.1.1.337). Catalysed by L-2-hydroxycarboxylate dehydrogenase (NAD+): comC (Abm4_1552).
4. 3-Sulfopyruvate <=> Sulfoacetaldehyde. 3-Sulfopyruvate <=> Sulfoacetaldehyde + CO2 (R05774, EC 4.1.1.79). Catalysed by sulfopyruvate decarboxylase subunit alpha: comD (Abm4_0698); sulfopyruvate decarboxylase subunit beta: comE (Abm4_0697).
5. Sulfoacetaldehyde <=> Coenzyme M. [Protein]-S-sulfanyl-L-cysteine + Sulfoacetaldehyde + 4 Reduced ferredoxin + 4 H+ <=> [Protein]-L-cysteine + Coenzyme M + 4 Oxidized ferredoxin (R09153, EC 2.8.1.17). Catalysed by sulfoacetaldehyde sulfurtransferase: Abm4_0692.

Reaction sequence 11:
1. L-Glutamate <=> N-Acetyl-L-glutamate. Acetyl-CoA + L-Glutamate <=> CoA + N-Acetyl-L-glutamate (R00259, EC 2.3.1.1). Catalysed by glutamate N-acetyltransferase / amino-acid N-acetyltransferase: argJ (Abm4_1010).
2. N-Acetyl-L-glutamate <=> N-Acetyl-L-glutamate 5-phosphate. ATP + N-Acetyl-L-glutamate <=> ADP + N-Acetyl-L-glutamate 5-phosphate (R02649, EC 2.7.2.8). Catalysed by acetylglutamate kinase: argB (Abm4_1001).
3. N-Acetyl-L-glutamate 5-phosphate <=> N-Acetyl-L-glutamate 5-semialdehyde. N-Acetyl-L-glutamate 5-semialdehyde + Orthophosphate + NADP+ <=> N-Acetyl-L-glutamate 5-phosphate + NADPH + H+ (R03443, EC 1.2.1.38). Catalysed by N-acetyl-gamma-glutamyl-phosphate reductase: argC (Abm4_0498).
4. N-Acetyl-L-glutamate 5-semialdehyde <=> N-Acetylornithine. N-Acetylornithine + 2-Oxoglutarate <=> N-Acetyl-L-glutamate 5-semialdehyde + L-Glutamate (R02283, EC 2.6.1.11). Catalysed by acetylornithine/N-succinyldiaminopimelate aminotransferase: argD (Abm4_1669).
5. N-Acetylornithine <=> L-Ornithine. N-Acetylornithine + L-Glutamate <=> L-Ornithine + N-Acetyl-L-glutamate (R02282, EC 2.3.1.35). Catalysed by glutamate N-acetyltransferase / amino-acid N-acetyltransferase: argJ.

Reaction sequence 12:
1. UMP <=> UDP. ATP + UMP <=> ADP + UDP (R00158, EC 2.7.4.22). Catalysed by uridylate kinase: pyrH (Abm4_0451).
2. UDP <=> UTP. ATP + UDP <=> ADP + UTP (R00156, EC 2.7.4.6). Catalysed by nucleoside-diphosphate kinase: ndk (Abm4_0712).
3. UTP <=> CTP. ATP + UTP + Ammonia <=> ADP + Orthophosphate + CTP (R00571, EC 6.3.4.2). Catalysed by CTP synthase: pyrG (Abm4_0822). Alternatively: ATP + UTP + L-Glutamine + H2O <=> ADP + Orthophosphate + CTP + L-Glutamate (R00573, EC 6.3.4.2). Catalysed by CTP synthase: pyrG.
4. CTP <=> CDP. ATP + CDP <=> ADP + CTP (R00570, EC 2.7.4.6). Catalysed by nucleoside-diphosphate kinase: ndk.

Reaction sequence 13:
1. GTP <=> (8S)-3',8-Cyclo-7,8-dihydroguanosine 5'-triphosphate. GTP + S-Adenosyl-L-methionine + Reduced acceptor <=> (8S)-3',8-Cyclo-7,8-dihydroguanosine 5'-triphosphate + 5'-Deoxyadenosine + L-Methionine + Acceptor (R09394, EC 4.1.99.22). Catalysed by GTP 3',8-cyclase: moaA (Abm4_0135).
2. (8S)-3',8-Cyclo-7,8-dihydroguanosine 5'-triphosphate <=> Precursor Z. (8S)-3',8-Cyclo-7,8-dihydroguanosine 5'-triphosphate + H2O <=> Precursor Z + Diphosphate (R11372, EC 4.6.1.17). Catalysed by cyclic pyranopterin monophosphate synthase: moaC (Abm4_0535).
3. Precursor Z <=> Molybdopterin. Precursor Z + 2 Thiocarboxy-[sulfur-carrier protein] <=> Molybdopterin + 2 Sulfur-carrier protein (R09395, EC 2.8.1.12). Catalysed by molybdopterin synthase catalytic subunit: moaE (Abm4_0770).
4. Molybdopterin <=> Adenylated molybdopterin. ATP + Molybdopterin <=> Diphosphate + Adenylated molybdopterin (R09726, EC 2.7.7.75). Catalysed by molybdopterin adenylyltransferase: moaB (Abm4_1327).
5. Adenylated molybdopterin <=> Molybdoenzyme molybdenum cofactor. Adenylated molybdopterin + Molybdate <=> Molybdoenzyme molybdenum cofactor + AMP + H2O (R09735, EC 2.10.1.1). Catalysed by molybdopterin molybdotransferase: moeA2 (Abm4_1468), moeA1 (Abm4_1684).

Reaction sequence 14 (genes listed for only part of it):
1. Glycine + NAD+ <=> ADP-5-ethyl-4-methylthiazole-2-carboxylate. NAD+ + Glycine + Hydrogen sulfide <=> Nicotinamide + ADP-5-ethyl-4-methylthiazole-2-carboxylate + 3 H2O (R12026, EC 2.4.2.59). Catalysed by sulfide-dependent adenosine diphosphate thiazole synthase: Abm4_1461.
2. ADP-5-ethyl-4-methylthiazole-2-carboxylate <=> 2-(2-Carboxy-4-methylthiazol-5-yl)ethyl phosphate. Reaction R10711. No gene is listed for this step.
3. New starting compound: Aminoimidazole ribotide <=> 4-Amino-2-methyl-5-(phosphooxymethyl)pyrimidine. Aminoimidazole ribotide + S-Adenosyl-L-methionine <=> 4-Amino-2-methyl-5-(phosphooxymethyl)pyrimidine + 5'-Deoxyadenosine + L-Methionine + Formate + CO (R03472, EC 4.1.99.17). Catalysed by phosphomethylpyrimidine synthase: thiC1 (Abm4_0154), thiC2 (Abm4_0235).
4. 4-Amino-2-methyl-5-(phosphooxymethyl)pyrimidine <=> 4-Amino-5-hydroxymethyl-2-methylpyrimidine diphosphate. ATP + 4-Amino-2-methyl-5-(phosphooxymethyl)pyrimidine <=> ADP + 4-Amino-5-hydroxymethyl-2-methylpyrimidine diphosphate (R04509, EC 2.7.4.7). Catalysed by hydroxymethylpyrimidine/phosphomethylpyrimidine kinase: thiD (Abm4_1211).
5. 4-Amino-5-hydroxymethyl-2-methylpyrimidine diphosphate + 2-(2-Carboxy-4-methylthiazol-5-yl)ethyl phosphate <=> Thiamin monophosphate. 4-Amino-5-hydroxymethyl-2-methylpyrimidine diphosphate + 2-(2-Carboxy-4-methylthiazol-5-yl)ethyl phosphate <=> Thiamin monophosphate + Diphosphate + CO2 (R10712, EC 2.5.1.3). Catalysed by thiamine-phosphate pyrophosphorylase: thiE (Abm4_0339).
6. Thiamin monophosphate <=> Thiamin diphosphate. ATP + Thiamin monophosphate <=> ADP + Thiamin diphosphate (R00617, EC 2.7.4.16). Catalysed by thiamine-monophosphate kinase: thiL (Abm4_1725).

Reaction sequence 15:
1. IMP <=> N6-(1,2-Dicarboxyethyl)-AMP. GTP + IMP + L-Aspartate <=> GDP + Orthophosphate + N6-(1,2-Dicarboxyethyl)-AMP (R01135, EC 6.3.4.4). Catalysed by adenylosuccinate synthase: purA (Abm4_1216).
2. N6-(1,2-Dicarboxyethyl)-AMP <=> AMP. N6-(1,2-Dicarboxyethyl)-AMP <=> Fumarate + AMP (R01083, EC 4.3.2.2). Catalysed by adenylosuccinate lyase: purB (Abm4_0165).
3. AMP <=> ADP. ATP + AMP <=> 2 ADP (R00127, EC 2.7.4.3). Catalysed by adenylate kinase: adk (Abm4_1252); adenylate kinase: Abm4_0193.

The pathway described above: Metabolic pathways - Methanobrevibacter sp. AbM4
KEGG pathway meb01100
Class: Pathway map
